# Metabolic pathways - Ralstonia solanacearum CFBP2957 (part 5 of 8)
KEGG pathway rsc01100
Organism: Ralstonia solanacearum CFBP2957 (Prokaryotes > Bacteria > Betaproteobacteria > Ralstonia)
Derived from the reference map by orthology, which does not show that the pathway is active here.

Further reactions
  3-Oxo-OPC6-CoA <=> OPC4-CoA. OPC4-CoA + Acetyl-CoA <=> CoA + 3-Oxo-OPC6-CoA (R07895, EC 2.3.1.16). Catalysed by acetyl-CoA acyltransferase: fadA.
  3-Oxo-OPC4-CoA <=> (+)-7-Isojasmonic acid CoA. (+)-7-Isojasmonic acid CoA + Acetyl-CoA <=> CoA + 3-Oxo-OPC4-CoA (R07899, EC 2.3.1.16). Catalysed by acetyl-CoA acyltransferase: fadA.
  Acetoacetyl-CoA <=> (R)-3-Hydroxybutanoyl-CoA. (R)-3-Hydroxybutanoyl-CoA + NADP+ <=> Acetoacetyl-CoA + NADPH + H+ (R01977, EC 1.1.1.36). Catalysed by acetoacetyl-CoA reductase: phaB (RCFBP_10870), phaB (RCFBP_11641).
  2-Oxoglutarate <=> L-Glutamate. L-Glutamate + NADP+ + H2O <=> 2-Oxoglutarate + Ammonia + NADPH + H+ (R00248, EC 1.4.1.13, 1.4.1.3). Catalysed by glutamate dehydrogenase (NAD(P)+): gdhA (RCFBP_21004); glutamate synthase (NADPH) large chain: gltB (RCFBP_10485); glutamate synthase (NADPH) small chain: gltD (RCFBP_10486).
  D-Erythrose 4-phosphate + Glycerone phosphate <=> Sedoheptulose 1,7-bisphosphate. Sedoheptulose 1,7-bisphosphate <=> Glycerone phosphate + D-Erythrose 4-phosphate (R01829, EC 4.1.2.13). Catalysed by fructose-bisphosphate aldolase, class II: fbaA.
  5'-Methylthioadenosine <=> 5-Methylthio-D-ribose. 5'-Methylthioadenosine + H2O <=> Adenine + 5-Methylthio-D-ribose (R01401, EC 3.2.2.9). Catalysed by adenosylhomocysteine nucleosidase: mtnN (RCFBP_10087).
  5'-Methylthioadenosine <=> S-Methyl-5-thio-D-ribose 1-phosphate. 5'-Methylthioadenosine + Orthophosphate <=> Adenine + S-Methyl-5-thio-D-ribose 1-phosphate (R01402, EC 2.4.2.28). Catalysed by purine-nucleoside/S-methyl-5'-thioadenosine phosphorylase / adenosine deaminase: RCFBP_11637.
  4-Methylthio-2-oxobutanoic acid <=> L-Methionine. 4-Methylthio-2-oxobutanoic acid + L-Glutamate <=> L-Methionine + 2-Oxoglutarate (R07396, EC 2.6.1.57). Catalysed by aromatic-amino-acid transaminase: aspC.
  Uroporphyrinogen III <=> Precorrin 2. 2 S-Adenosyl-L-methionine + Uroporphyrinogen III <=> 2 S-Adenosyl-L-homocysteine + Precorrin 2 (R03194, EC 2.1.1.107). Catalysed by uroporphyrin-III C-methyltransferase: cysG (RCFBP_11006); uroporphyrinogen III methyltransferase / synthase: RCFBP_11075.
  Sirohydrochlorin <=> Cobalt-sirohydrochlorin. Sirohydrochlorin + Cobalt ion <=> Cobalt-sirohydrochlorin + 2 H+ (R05807, EC 4.99.1.3). Catalysed by sirohydrochlorin cobaltochelatase: cbiX (RCFBP_11008).
  Geranylgeranyl diphosphate <=> Prephytoene diphosphate. 2 Geranylgeranyl diphosphate <=> Diphosphate + Prephytoene diphosphate (R02065, EC 2.5.1.32). Catalysed by 15-cis-phytoene synthase: crtB (RCFBP_11661).
  Prephytoene diphosphate <=> 15-cis-Phytoene. Prephytoene diphosphate <=> Diphosphate + 15-cis-Phytoene (R04218, EC 2.5.1.32). Catalysed by 15-cis-phytoene synthase: crtB.
  trans-Anhydromevalonate 5-phosphate <=> Isopentenyl phosphate. trans-Anhydromevalonate 5-phosphate <=> Isopentenyl phosphate + CO2 (R12895, EC 4.1.1.126). Catalysed by flavin prenyltransferase: ubiX.
  Phosphoenolpyruvate <=> Pyruvate. ATP + Pyruvate <=> ADP + Phosphoenolpyruvate (R00200, EC 2.7.1.40). Catalysed by pyruvate kinase: ttuE (RCFBP_10194), pykA (RCFBP_20902).
  5-Methylphenazine-1-carboxylate <=> Pyocyanine. 5-Methylphenazine-1-carboxylate + NADH + Oxygen <=> Pyocyanine + NAD+ + CO2 + H2O (R11346, EC 1.14.13.218). Catalysed by 5-methylphenazine-1-carboxylate 1-monooxygenase: RCFBP_20884.
  5-Oxopentanoate <=> Glutarate. 5-Oxopentanoate + NAD+ + H2O <=> Glutarate + NADH + H+ (R02401, EC 1.2.1.20). Catalysed by succinate-semialdehyde dehydrogenase / glutarate-semialdehyde dehydrogenase: gabD.
  Glutarate <=> Glutaryl-CoA. Glutarate + Succinyl-CoA <=> Glutaryl-CoA + Succinate (R13035, EC 2.8.3.-). Catalysed by glutaryl-CoA transferase: RCFBP_20625.
  Glutaryl-CoA <=> Crotonoyl-CoA. Glutaryl-CoA + Electron-transferring flavoprotein <=> Crotonoyl-CoA + Reduced electron-transferring flavoprotein + CO2 (R02488, EC 1.3.8.6). Catalysed by glutaryl-CoA dehydrogenase: RCFBP_20659.
  Delta1-Piperideine-2-carboxylate <=> L-Pipecolate. L-Pipecolate + NADP+ <=> Delta1-Piperideine-2-carboxylate + NADPH + H+ (R02203, EC 1.5.1.1). Catalysed by 1-piperideine-2-carboxylate/1-pyrroline-2-carboxylate reductase [NAD(P)H]: RCFBP_10114.
  L-2-Aminoadipate 6-semialdehyde <=> L-2-Aminoadipate (R13037). Catalysed by L-aminoadipate-semialdehyde dehydrogenase: RCFBP_21293.
  L-2-Aminoadipate <=> 2-Oxoadipate. L-2-Aminoadipate + 2-Oxoglutarate <=> 2-Oxoadipate + L-Glutamate (R01939, EC 2.6.1.39). Catalysed by 2-aminoadipate transaminase: RCFBP_20493, RCFBP_21259.
  2-Phosphoglycolate <=> Glycolate. 2-Phosphoglycolate + H2O <=> Glycolate + Orthophosphate (R01334, EC 3.1.3.18). Catalysed by phosphoglycolate phosphatase: RCFBP_10577, gph (RCFBP_20438).
  Glycolate + Oxygen <=> Glyoxylate + Hydrogen peroxide (R00475, EC 1.1.3.15). Catalysed by glycolate dehydrogenase FAD-linked subunit: glcD (RCFBP_10782); glycolate dehydrogenase FAD-binding subunit: glcE (RCFBP_10781); glycolate dehydrogenase iron-sulfur subunit: glcF (RCFBP_10780).
  Glyoxylate + L-Glutamate <=> 2-Oxoglutarate + Glycine. Glycine + 2-Oxoglutarate <=> Glyoxylate + L-Glutamate (R00372, EC 2.6.1.-). Catalysed by 2-aminoadipate transaminase: RCFBP_20493, RCFBP_21259.
  Glyoxylate <=> Glycine. L-Alanine + Glyoxylate <=> Pyruvate + Glycine (R00369, EC 2.6.1.-). Catalysed by 2-aminoadipate transaminase: RCFBP_20493, RCFBP_21259.
  Hydroxypyruvate <=> D-Glycerate. D-Glycerate + NADP+ <=> Hydroxypyruvate + NADPH + H+ (R01392, EC 1.1.1.79, 1.1.1.81). Catalysed by glyoxylate/hydroxypyruvate/2-ketogluconate reductase: gyaR; glyoxylate/hydroxypyruvate reductase: RCFBP_21231.
  Uridine <=> alpha-D-Ribose 1-phosphate. Uridine + Orthophosphate <=> Uracil + alpha-D-Ribose 1-phosphate (R01876, EC 2.4.2.2). Catalysed by purine/pyrimidine-nucleoside phosphorylase: RCFBP_10846.
  Demethylmenaquinol <=> Menaquinol. Demethylmenaquinol + S-Adenosyl-L-methionine <=> Menaquinol + S-Adenosyl-L-homocysteine (R09736, EC 2.1.1.163). Catalysed by demethylmenaquinone methyltransferase / 2-methoxy-6-polyprenyl-1,4-benzoquinol methylase: ubiE.
  trans-Cinnamate <=> cis-3-(3-Carboxyethenyl)-3,5-cyclohexadiene-1,2-diol. trans-Cinnamate + Oxygen + NADH + H+ <=> cis-3-(3-Carboxyethenyl)-3,5-cyclohexadiene-1,2-diol + NAD+ (R06783, EC 1.14.12.19). Catalysed by 3-phenylpropionate/trans-cinnamate dioxygenase ferredoxin reductase component: RCFBP_20194; 3-phenylpropionate/trans-cinnamate dioxygenase ferredoxin component: RCFBP_20191.
  Coproporphyrin III <=> Fe-coproporphyrin III. Fe-coproporphyrin III + 2 H+ <=> Coproporphyrin III + Fe2+ (R11329, EC 4.99.1.9). Catalysed by protoporphyrin/coproporphyrin ferrochelatase: hemH.
  D-Mannose 6-phosphate <=> D-Mannose 1-phosphate (R01818, EC 5.4.2.8). Catalysed by phosphomannomutase / phosphoglucomutase: cpsG.
  Isopenicillin N <=> Penicillin N (R04147, EC 5.1.1.17). Catalysed by isopenicillin-N epimerase: RCFBP_10279.
  Pyruvate <=> L-Alanine. L-Alanine + 2-Oxoglutarate <=> Pyruvate + L-Glutamate (R00258, EC 2.6.1.2). Catalysed by alanine-synthesizing transaminase: RCFBP_20100.
  N-Acetyl-L-citrulline <=> L-Citrulline. N-Acetyl-L-citrulline + H2O <=> Acetate + L-Citrulline (R09107, EC 3.5.1.16). Catalysed by acetylornithine deacetylase: argE.
  Anthraniloyl-CoA <=> 2-Methylquinolin-4-ol. Anthraniloyl-CoA + 2 Malonyl-CoA <=> 2-Methylquinolin-4-ol + 3 CO2 + 3 CoA (R12049, EC 2.3.1.-). Catalysed by acyl carrier protein: acpP (RCFBP_20425), RCFBP_21050.
  Indoleglycerol phosphate <=> Indole. Indoleglycerol phosphate <=> Indole + D-Glyceraldehyde 3-phosphate (R02340, EC 4.2.1.20). Catalysed by tryptophan synthase alpha chain: trpA; tryptophan synthase beta chain: trpB.
  Acetate <=> Acetyl-CoA. ATP + Acetate + CoA <=> AMP + Diphosphate + Acetyl-CoA (R00235, EC 6.2.1.1). Catalysed by acetyl-CoA synthetase: acsA (RCFBP_11432).
  5,10-Methylenetetrahydrofolate <=> 5-Methyltetrahydrofolate. 5-Methyltetrahydrofolate + NAD+ <=> 5,10-Methylenetetrahydrofolate + NADH + H+ (R07168, EC 1.5.1.54). Catalysed by methylenetetrahydrofolate reductase (NADH): metF (RCFBP_21352).
  Thiamin monophosphate <=> Thiamine. Thiamin monophosphate + H2O <=> Thiamine + Orthophosphate (R02135, EC 3.1.3.1, 3.1.3.100). Catalysed by alkaline phosphatase: RCFBP_21348, RCFBP_21349; ribosome biogenesis GTPase / thiamine phosphate phosphatase: rsgA (RCFBP_20528).
  2-trans,6-trans-Farnesal <=> Farnesoic acid. 2-trans,6-trans-Farnesal + NAD+ + H2O <=> Farnesoic acid + NADH + H+ (R08146, EC 1.2.1.3). Catalysed by aldehyde dehydrogenase (NAD+): RCFBP_11081, RCFBP_11892.
  3-Ureidopropionate <=> beta-Alanine. 3-Ureidopropionate + H2O <=> beta-Alanine + CO2 + Ammonia (R00905, EC 3.5.1.6). Catalysed by beta-ureidopropionase / N-carbamoyl-L-amino-acid hydrolase: RCFBP_10747.
  (R)-3-Ureidoisobutyrate <=> (R)-3-Amino-2-methylpropanoate. (R)-3-Ureidoisobutyrate + H2O <=> (R)-3-Amino-2-methylpropanoate + CO2 + Ammonia (R04666, EC 3.5.1.6). Catalysed by beta-ureidopropionase / N-carbamoyl-L-amino-acid hydrolase: RCFBP_10747.
  L-Threonine <=> 2-Oxobutanoate. L-Threonine <=> 2-Oxobutanoate + Ammonia (R00996, EC 4.3.1.19). Catalysed by threonine dehydratase: RCFBP_20520, ilvA (RCFBP_21034).
  S-Adenosyl-L-homocysteine <=> S-Ribosyl-L-homocysteine. S-Adenosyl-L-homocysteine + H2O <=> S-Ribosyl-L-homocysteine + Adenine (R00194, EC 3.2.2.9). Catalysed by adenosylhomocysteine nucleosidase: mtnN.
  7,8-Dihydroneopterin 3'-triphosphate <=> 6-Pyruvoyltetrahydropterin. 7,8-Dihydroneopterin 3'-triphosphate <=> 6-Pyruvoyltetrahydropterin + Triphosphate (R04286, EC 4.2.3.12). Catalysed by 6-pyruvoyltetrahydropterin/6-carboxytetrahydropterin synthase: RCFBP_11898.
  L-Serine <=> O-Acetyl-L-serine. L-Serine + Acetyl-CoA <=> O-Acetyl-L-serine + CoA (R00586, EC 2.3.1.30). Catalysed by serine O-acetyltransferase: cysE (RCFBP_20271).
  (2R)-O-Phospho-3-sulfolactate <=> (2R)-3-Sulfolactate. (2R)-O-Phospho-3-sulfolactate + H2O <=> (2R)-3-Sulfolactate + Orthophosphate (R05789, EC 3.1.3.71). Catalysed by 2-phosphosulfolactate phosphatase: RCFBP_20154.
  (2R)-3-Sulfolactate <=> 3-Sulfopyruvate. (2R)-3-Sulfolactate + NAD+ <=> 3-Sulfopyruvate + NADH + H+ (R07136, EC 1.1.1.37). Catalysed by malate dehydrogenase: mdh.
  L-Arginine <=> L-Ornithine + Urea. L-Arginine + H2O <=> L-Ornithine + Urea (R00551, EC 3.5.3.1). Catalysed by arginase: rocF (RCFBP_21298).
  Propanoyl-CoA <=> Propenoyl-CoA. Electron-transferring flavoprotein + Propanoyl-CoA <=> Reduced electron-transferring flavoprotein + Propenoyl-CoA (R04432, EC 1.3.8.1). Catalysed by butyryl-CoA dehydrogenase: RCFBP_21219.
  5-Carboxymethyl-2-hydroxymuconate <=> 5-Carboxy-2-oxohept-3-enedioate (R04379, EC 5.3.3.10). Catalysed by 5-carboxymethyl-2-hydroxymuconate isomerase: RCFBP_11007.
  Acetoacetate <=> (R)-3-Hydroxybutanoate. (R)-3-Hydroxybutanoate + NAD+ <=> Acetoacetate + NADH + H+ (R01361, EC 1.1.1.30). Catalysed by 3-hydroxybutyrate dehydrogenase: bdhA (RCFBP_11568).
  L-Serine <=> Pyruvate. L-Serine <=> Pyruvate + Ammonia (R00220, EC 4.3.1.17, 4.3.1.19). Catalysed by L-serine dehydratase: sdaA (RCFBP_10180); threonine dehydratase: RCFBP_20520, ilvA.
  3-Aminopropanal <=> beta-Alanine. 3-Aminopropanal + NAD+ + H2O <=> beta-Alanine + NADH + H+ (R00904, EC 1.2.1.3). Catalysed by aldehyde dehydrogenase (NAD+): RCFBP_11081, RCFBP_11892.
  8-Amino-7-(carboxyamino)nonanoate <=> Dethiobiotin. 8-Amino-7-(carboxyamino)nonanoate + ATP <=> Dethiobiotin + ADP + Orthophosphate (R12934, EC 6.3.3.3). Catalysed by dethiobiotin synthetase: bioD.
  CDP-4-dehydro-6-deoxy-D-glucose <=> CDP-4-dehydro-3,6-dideoxy-D-glucose. CDP-4-dehydro-3,6-dideoxy-D-glucose + NAD+ + H2O <=> CDP-4-dehydro-6-deoxy-D-glucose + NADH + H+ (R03391, EC 1.17.1.1). Catalysed by CDP-4-dehydro-6-deoxyglucose reductase, E3: RCFBP_10992.
  CDP-4-dehydro-6-deoxy-D-glucose <=> CDP-4-dehydro-3,6-dideoxy-D-glucose. CDP-4-dehydro-3,6-dideoxy-D-glucose + NADP+ + H2O <=> CDP-4-dehydro-6-deoxy-D-glucose + NADPH + H+ (R03392, EC 1.17.1.1). Catalysed by CDP-4-dehydro-6-deoxyglucose reductase, E3: RCFBP_10992.
  L-Histidine <=> Hercynine. L-Histidine + 3 S-Adenosyl-L-methionine + H+ <=> Hercynine + 3 S-Adenosyl-L-homocysteine (R01169, EC 2.1.1.44). Catalysed by L-histidine Nalpha-methyltransferase: RCFBP_20518.
  1D-myo-Inositol 3-phosphate <=> myo-Inositol. 1D-myo-Inositol 3-phosphate + H2O <=> myo-Inositol + Orthophosphate (R01187, EC 3.1.3.25). Catalysed by myo-inositol-1(or 4)-monophosphatase: suhB (RCFBP_20273).
  L-Arginine <=> Agmatine. L-Arginine <=> Agmatine + CO2 (R00566, EC 4.1.1.19). Catalysed by arginine decarboxylase: adi (RCFBP_11056).
  N4-Acetylaminobutanal <=> 4-Acetamidobutanoate. N4-Acetylaminobutanal + NAD+ + H2O <=> 4-Acetamidobutanoate + NADH + H+ (R05050, EC 1.2.1.3). Catalysed by aldehyde dehydrogenase (NAD+): RCFBP_11081, RCFBP_11892.
  gamma-Glutamyl-gamma-aminobutyraldehyde <=> 4-(L-gamma-Glutamylamino)butanoate. gamma-Glutamyl-gamma-aminobutyraldehyde + NAD+ + H2O <=> 4-(L-gamma-Glutamylamino)butanoate + NADH + H+ (R07417, EC 1.2.1.99). Catalysed by 4-(gamma-glutamylamino)butanal dehydrogenase: betB (RCFBP_10754).
  gamma-Glutamyl-gamma-aminobutyraldehyde <=> 4-(L-gamma-Glutamylamino)butanoate. gamma-Glutamyl-gamma-aminobutyraldehyde + NADP+ + H2O <=> 4-(L-gamma-Glutamylamino)butanoate + NADPH + H+ (R07418, EC 1.2.1.99). Catalysed by 4-(gamma-glutamylamino)butanal dehydrogenase: betB.
  L-Tyrosine <=> 3,4-Dihydroxy-L-phenylalanine. L-Tyrosine + Oxygen <=> 3,4-Dihydroxy-L-phenylalanine + H2O (R00731, EC 1.14.18.1). Catalysed by tyrosinase: RCFBP_11480, RCFBP_21150.
  (S)-Malate <=> Pyruvate + CO2. (S)-Malate + NADP+ <=> Pyruvate + CO2 + NADPH + H+ (R00216, EC 1.1.1.40). Catalysed by malate dehydrogenase (oxaloacetate-decarboxylating)(NADP+): maeB (RCFBP_10693), maeB (RCFBP_11271).
  1-Acyl-sn-glycerol 3-phosphate <=> Phosphatidate. Phosphatidate + CoA <=> 1-Acyl-sn-glycerol 3-phosphate + Acyl-CoA (R02241, EC 2.3.1.51). Catalysed by 1-acyl-sn-glycerol-3-phosphate acyltransferase: plsC (RCFBP_20735), plsC (RCFBP_20959).
  2,5-Dioxopentanoate <=> 2-Oxoglutarate. 2,5-Dioxopentanoate + NADP+ + H2O <=> 2-Oxoglutarate + NADPH + H+ (R00264, EC 1.2.1.3). Catalysed by aldehyde dehydrogenase (NAD+): RCFBP_11081, RCFBP_11892.
  D-glycero-alpha-D-manno-Heptose 1,7-bisphosphate <=> D-glycero-alpha-D-manno-Heptose 1-phosphate. D-glycero-alpha-D-manno-Heptose 1,7-bisphosphate + H2O <=> D-glycero-alpha-D-manno-Heptose 1-phosphate + Orthophosphate (R09771, EC 3.1.3.83). Catalysed by D-glycero-D-manno-heptose 1,7-bisphosphate phosphatase: gmhB.
  Prephenate <=> L-Arogenate. Oxaloacetate + L-Arogenate <=> L-Aspartate + Prephenate (R01731, EC 2.6.1.57). Catalysed by aromatic-amino-acid transaminase: aspC.
  L-Arogenate <=> L-Phenylalanine. L-Arogenate <=> L-Phenylalanine + H2O + CO2 (R00691, EC 4.2.1.51, 4.2.1.91). Catalysed by cyclohexadienyl dehydratase: pheC; chorismate mutase / prephenate dehydratase: pheA.
  D-Glucose 1-phosphate <=> D-Glucose 6-phosphate (R08639, EC 5.4.2.2). Catalysed by phosphomannomutase / phosphoglucomutase: cpsG.
  Hexadecanoic acid <=> Palmitoyl-CoA. ATP + Hexadecanoic acid + CoA <=> AMP + Palmitoyl-CoA + Diphosphate (R01280, EC 6.2.1.3). Catalysed by long-chain-fatty-acid---CoA ligase: fadD (RCFBP_10602), RCFBP_21380.
  Ubiquinone + NADH + H+ => Ubiquinol + NAD+. Ubiquinone + NADH + H+ + 4 H+ <=> Ubiquinol + NAD+ + 4 H+ (R11945, EC 7.1.1.2). Catalysed by NADH-quinone oxidoreductase subunit A: nuoA (RCFBP_11326); NADH-quinone oxidoreductase subunit B: nuoB (RCFBP_11327); NADH-quinone oxidoreductase subunit C: nuoC (RCFBP_11328); NADH-quinone oxidoreductase subunit D: nuoD (RCFBP_11329); NADH-quinone oxidoreductase subunit E: nuoE (RCFBP_11330); NADH-quinone oxidoreductase subunit F: nuoF (RCFBP_11331); NADH-quinone oxidoreductase subunit G: nuoG (RCFBP_11332); NADH-quinone oxidoreductase subunit H: nuoH (RCFBP_11333); NADH-quinone oxidoreductase subunit I: nuoI (RCFBP_11334); NADH-quinone oxidoreductase subunit J: nuoJ (RCFBP_11335); NADH-quinone oxidoreductase subunit K: nuoK (RCFBP_11336); NADH-quinone oxidoreductase subunit L: nuoL (RCFBP_11337); NADH-quinone oxidoreductase subunit M: nuoM (RCFBP_11338); NADH-quinone oxidoreductase subunit N: nuoN (RCFBP_11339).
  D-Ribose 5-phosphate <=> 5-Phospho-alpha-D-ribose 1-diphosphate. ATP + D-Ribose 5-phosphate <=> AMP + 5-Phospho-alpha-D-ribose 1-diphosphate (R01049, EC 2.7.6.1). Catalysed by ribose-phosphate pyrophosphokinase: prs (RCFBP_21093).
  Thiosulfate <=> Sulfate. Thiosulfate + 5 H2O + 8 Ferricytochrome c <=> 2 Sulfate + 8 Ferrocytochrome c + 10 H+ (R10151). Catalysed by L-cysteine S-thiosulfotransferase: RCFBP_10224; L-cysteine S-thiosulfotransferase: RCFBP_10225; S-sulfosulfanyl-L-cysteine sulfohydrolase: RCFBP_10227; sulfur-oxidizing protein SoxY: soxY (RCFBP_10221); sulfur-oxidizing protein SoxZ: soxZ (RCFBP_10222).
  Hydrogen sulfide <=> Sulfur. Hydrogen sulfide + 2 Ferricytochrome c <=> Sulfur + 2 Ferrocytochrome c + 2 H+ (R09499, EC 1.8.2.3). Catalysed by sulfide dehydrogenase [flavocytochrome c] flavoprotein chain: soxF (RCFBP_10218); cytochrome subunit of sulfide dehydrogenase: RCFBP_10217.
  2-Oxoadipate <=> Glutaryl-CoA. 2-Oxoadipate + CoA + NAD+ <=> Glutaryl-CoA + CO2 + NADH + H+ (R01933, EC 1.2.1.-). Catalysed by dihydrolipoyl dehydrogenase: pdhL, lpdA.
  Malonyl-[acyl-carrier protein] + Hexadecanoyl-[acp] <=> 3-Oxostearoyl-[acp]. Hexadecanoyl-[acp] + Malonyl-[acyl-carrier protein] <=> 3-Oxostearoyl-[acp] + Acyl-carrier protein + CO2 (R07762, EC 2.3.1.179, 2.3.1.41). Catalysed by 3-oxoacyl-[acyl-carrier-protein] synthase I: RCFBP_21057; 3-oxoacyl-[acyl-carrier-protein] synthase II: fabF.
  3-Oxostearoyl-[acp] <=> (3R)-3-Hydroxyoctadecanoyl-[acyl-carrier protein]. 3-Oxostearoyl-[acp] + NADPH + H+ <=> (3R)-3-Hydroxyoctadecanoyl-[acyl-carrier protein] + NADP+ (R07763, EC 1.1.1.100). Catalysed by 3-oxoacyl-[acyl-carrier protein] reductase: RCFBP_11080, fabG.
  (3R)-3-Hydroxyoctadecanoyl-[acyl-carrier protein] <=> (2E)-Octadecenoyl-[acp]. (3R)-3-Hydroxyoctadecanoyl-[acyl-carrier protein] <=> (2E)-Octadecenoyl-[acp] + H2O (R07764, EC 2.3.1.-, 4.2.1.-). Catalysed by 3-hydroxyacyl-[acyl-carrier-protein] dehydratase: fabZ.
  (2E)-Octadecenoyl-[acp] <=> Octadecanoyl-[acyl-carrier protein]. (2E)-Octadecenoyl-[acp] + NADH + H+ <=> Octadecanoyl-[acyl-carrier protein] + NAD+ (R07765, EC 1.3.1.9). Catalysed by enoyl-[acyl-carrier protein] reductase I: fabI.
  Retinol <=> Retinal. Retinol + NAD+ <=> Retinal + NADH + H+ (R02124, EC 1.1.1.1). Catalysed by S-(hydroxymethyl)glutathione dehydrogenase / alcohol dehydrogenase: adhI (RCFBP_20867); alcohol dehydrogenase, propanol-preferring: adhA (RCFBP_10307), RCFBP_11485.
  CoA <=> Acyl-carrier protein. CoA + Apo-[acyl-carrier protein] <=> Adenosine 3',5'-bisphosphate + Acyl-carrier protein (R01625, EC 2.7.8.7). Catalysed by holo-[acyl-carrier protein] synthase: acpS (RCFBP_20410).
  Acetoacetyl-CoA <=> Acetoacetate. Succinyl-CoA + Acetoacetate <=> Succinate + Acetoacetyl-CoA (R00410, EC 2.8.3.5). Catalysed by 3-oxoacid CoA-transferase subunit A: atoD (RCFBP_11566); 3-oxoacid CoA-transferase subunit B: atoA (RCFBP_11567).
  Acetoacetyl-CoA <=> (S)-3-Hydroxybutanoyl-CoA. (S)-3-Hydroxybutanoyl-CoA + NADP+ <=> Acetoacetyl-CoA + NADPH + H+ (R01976, EC 1.1.1.157). Catalysed by 3-hydroxybutyryl-CoA dehydrogenase: paaH, RCFBP_21250.
  (R)-3-Hydroxybutanoyl-CoA <=> Poly-beta-hydroxybutyrate. n (R)-3-Hydroxybutanoyl-CoA <=> Poly-beta-hydroxybutyrate + n CoA (R04254, EC 2.3.1.304). Catalysed by poly[(R)-3-hydroxyalkanoate] polymerase subunit PhaC: phaC (RCFBP_11639).
  Poly-beta-hydroxybutyrate <=> (R)-3-((R)-3-Hydroxybutanoyloxy)butanoate. Poly-beta-hydroxybutyrate + H2O <=> Poly[(R)-3-hydroxybutanoate]x + (R)-3-((R)-3-Hydroxybutanoyloxy)butanoate (R05118, EC 3.1.1.75). Catalysed by poly(3-hydroxybutyrate) depolymerase: RCFBP_11801, phaZ (RCFBP_20471).
  (R)-3-((R)-3-Hydroxybutanoyloxy)butanoate <=> (R)-3-Hydroxybutanoate. (R)-3-((R)-3-Hydroxybutanoyloxy)butanoate + H2O <=> 2 (R)-3-Hydroxybutanoate (R00048, EC 3.1.1.22). Catalysed by hydroxybutyrate-dimer hydrolase: phaY (RCFBP_20092).
  3-Oxopropanoate <=> beta-Alanine. beta-Alanine + 2-Oxoglutarate <=> 3-Oxopropanoate + L-Glutamate (R00908, EC 2.6.1.19). Catalysed by 4-aminobutyrate aminotransferase: puuE.
  Propanoyl-CoA <=> 2-Methylacetoacetyl-CoA. Propanoyl-CoA + Acetyl-CoA <=> CoA + 2-Methylacetoacetyl-CoA (R00927, EC 2.3.1.16). Catalysed by acetyl-CoA acyltransferase: fadA.
  Propanoyl-CoA <=> Enzyme N6-(S-propyldihydrolipoyl)lysine. Propanoyl-CoA + Enzyme N6-(dihydrolipoyl)lysine <=> CoA + Enzyme N6-(S-propyldihydrolipoyl)lysine (R10998, EC 2.3.1.168). Catalysed by 2-oxoisovalerate dehydrogenase E2 component (dihydrolipoyl transacylase): RCFBP_11805.
  2,5-Dichloro-4-oxohex-2-enedioate <=> 2,5-Dichloro-carboxymethylenebut-2-en-4-olide. 2,5-Dichloro-carboxymethylenebut-2-en-4-olide + H2O <=> 2,5-Dichloro-4-oxohex-2-enedioate (R06835, EC 3.1.1.45). Catalysed by carboxymethylenebutenolidase: RCFBP_11164.
  L-Glutamate <=> L-Glutamine. L-Glutamine + H2O <=> L-Glutamate + Ammonia (R00256, EC 6.3.5.5). Catalysed by carbamoyl-phosphate synthase large subunit: carB; carbamoyl-phosphate synthase small subunit: carA.
  L-Glutamate <=> D-Glutamate (R00260, EC 5.1.1.3). Catalysed by glutamate racemase: murI (RCFBP_11428).
  2-Oxoglutarate <=> L-Glutamate. 2 L-Glutamate + NADP+ <=> L-Glutamine + 2-Oxoglutarate + NADPH + H+ (R00114, EC 1.4.1.13). Catalysed by glutamate synthase (NADPH) large chain: gltB; glutamate synthase (NADPH) small chain: gltD.
  L-Glutamate <=> (S)-1-Pyrroline-5-carboxylate. (S)-1-Pyrroline-5-carboxylate + NAD+ + 2 H2O <=> L-Glutamate + NADH + H+ (R00707, EC 1.2.1.88). Catalysed by RHH-type transcriptional regulator, proline utilization regulon repressor / proline dehydrogenase / delta 1-pyrroline-5-carboxylate dehydrogenase: putA.
  2-Oxoglutarate <=> L-Glutamate. L-Glutamate + NAD+ + H2O <=> 2-Oxoglutarate + Ammonia + NADH + H+ (R00243, EC 1.4.1.3). Catalysed by glutamate dehydrogenase (NAD(P)+): gdhA.
  Glyoxylate <=> 2-Hydroxy-3-oxopropanoate. 2 Glyoxylate <=> 2-Hydroxy-3-oxopropanoate + CO2 (R00013, EC 4.1.1.47). Catalysed by tartronate-semialdehyde synthase: gcl (RCFBP_10198).
  Glyoxylate <=> Glycolate. Glycolate + NADP+ <=> Glyoxylate + NADPH + H+ (R00465, EC 1.1.1.79). Catalysed by glyoxylate/hydroxypyruvate/2-ketogluconate reductase: gyaR; glyoxylate/hydroxypyruvate reductase: RCFBP_21231.
  L-erythro-4-Hydroxyglutamate <=> L-1-Pyrroline-3-hydroxy-5-carboxylate. L-1-Pyrroline-3-hydroxy-5-carboxylate + NAD+ + 2 H2O <=> L-erythro-4-Hydroxyglutamate + NADH + H+ (R04444, EC 1.2.1.88). Catalysed by RHH-type transcriptional regulator, proline utilization regulon repressor / proline dehydrogenase / delta 1-pyrroline-5-carboxylate dehydrogenase: putA.
  L-erythro-4-Hydroxyglutamate <=> L-1-Pyrroline-3-hydroxy-5-carboxylate. L-1-Pyrroline-3-hydroxy-5-carboxylate + NADP+ + 2 H2O <=> L-erythro-4-Hydroxyglutamate + NADPH + H+ (R04445, EC 1.2.1.88). Catalysed by RHH-type transcriptional regulator, proline utilization regulon repressor / proline dehydrogenase / delta 1-pyrroline-5-carboxylate dehydrogenase: putA.
  L-erythro-4-Hydroxyglutamate <=> L-4-Hydroxyglutamate semialdehyde. L-erythro-4-Hydroxyglutamate + NADH + H+ <=> L-4-Hydroxyglutamate semialdehyde + NAD+ + H2O (R05051, EC 1.2.1.88). Catalysed by RHH-type transcriptional regulator, proline utilization regulon repressor / proline dehydrogenase / delta 1-pyrroline-5-carboxylate dehydrogenase: putA.
  Glyoxylate <=> Glycolate. Glycolate + Acceptor <=> Glyoxylate + Reduced acceptor (R00476, EC 1.1.99.14). Catalysed by glycolate dehydrogenase FAD-linked subunit: glcD; glycolate dehydrogenase FAD-binding subunit: glcE; glycolate dehydrogenase iron-sulfur subunit: glcF.
  Hydroxypyruvate <=> 2-Hydroxy-3-oxopropanoate (R01394, EC 5.3.1.22). Catalysed by hydroxypyruvate isomerase: hyi (RCFBP_10197).
  Glycine <=> L-Threonine. L-Threonine <=> Glycine + Acetaldehyde (R00751, EC 4.1.2.48). Catalysed by threonine aldolase: ltaA (RCFBP_20607), ltaA (RCFBP_21062).
  alpha-Aminopropiononitrile <=> Alanine. alpha-Aminopropiononitrile + 2 H2O <=> Alanine + Ammonia (R03542, EC 3.5.5.1). Catalysed by nitrilase: RCFBP_11842.
  gamma-Amino-gamma-cyanobutanoate <=> Glutamate. gamma-Amino-gamma-cyanobutanoate + 2 H2O <=> Glutamate + Ammonia (R01887, EC 3.5.5.1). Catalysed by nitrilase: RCFBP_11842.
  Acetate <=> Acetyl adenylate. ATP + Acetate <=> Diphosphate + Acetyl adenylate (R00316, EC 6.2.1.1). Catalysed by acetyl-CoA synthetase: acsA.
  Acetyl adenylate <=> Acetyl-CoA. Acetyl adenylate + CoA <=> AMP + Acetyl-CoA (R00236, EC 6.2.1.1). Catalysed by acetyl-CoA synthetase: acsA.
  Acetaldehyde <=> Acetate. Acetaldehyde + NAD+ + H2O <=> Acetate + NADH + H+ (R00710, EC 1.2.1.3). Catalysed by aldehyde dehydrogenase (NAD+): RCFBP_11081, RCFBP_11892.
  Acetaldehyde <=> Acetate. Acetaldehyde + NADP+ + H2O <=> Acetate + NADPH + H+ (R00711, EC 1.2.1.-). Catalysed by aldehyde dehydrogenase: aldA (RCFBP_10309).
  alpha-D-Ribose 1-methylphosphonate 5-triphosphate <=> alpha-D-Ribose 1-methylphosphonate 5-phosphate. alpha-D-Ribose 1-methylphosphonate 5-triphosphate + H2O <=> alpha-D-Ribose 1-methylphosphonate 5-phosphate + Diphosphate (R10186, EC 3.6.1.63). Catalysed by alpha-D-ribose 1-methylphosphonate 5-triphosphate diphosphatase: RCFBP_20887.
  (S)-Lactate <=> Lactoyl-CoA. Lactoyl-CoA + Propanoate <=> (S)-Lactate + Propanoyl-CoA (R01449, EC 2.8.3.1). Catalysed by propionate CoA-transferase: putative CoA TRANSFERASE (RCFBP_21013).
  Pyruvate <=> (R)-Lactate. (R)-Lactate + 2 Ferricytochrome c <=> Pyruvate + 2 Ferrocytochrome c + 2 H+ (R00197, EC 1.1.2.4). Catalysed by D-lactate dehydrogenase (cytochrome): RCFBP_10783.
  Acetyl phosphate <=> Acetate. Acetyl phosphate + H2O <=> Acetate + Orthophosphate (R00317, EC 3.6.1.7). Catalysed by acylphosphatase: acyP (RCFBP_10093), RCFBP_21268.
  Pyruvate <=> Acetyl-CoA. Pyruvate + CoA + NAD+ <=> Acetyl-CoA + CO2 + NADH + H+ (R00209, EC 1.2.1.104). Catalysed by pyruvate dehydrogenase E1 component: pdhA (RCFBP_11606); dihydrolipoyl dehydrogenase: pdhL, lpdA; pyruvate dehydrogenase E2 component (dihydrolipoyllysine-residue acetyltransferase): pdhB (RCFBP_11607).
  Pyruvate <=> (R)-Lactate. (R)-Lactate + NAD+ <=> Pyruvate + NADH + H+ (R00704, EC 1.1.1.28). Catalysed by D-lactate dehydrogenase: ldhA (RCFBP_10306).
  Pyruvate <=> L-Cysteine. L-Cysteine + H2O <=> Hydrogen sulfide + Pyruvate + Ammonia (R00782, EC 4.4.1.13). Catalysed by cysteine-S-conjugate beta-lyase: metC, RCFBP_11845.
  L-Cystine <=> Thiocysteine. L-Cystine + H2O <=> Pyruvate + Ammonia + Thiocysteine (R02408, EC 4.4.1.13). Catalysed by cysteine-S-conjugate beta-lyase: metC, RCFBP_11845.
  D-Alanine <=> D-Alanyl-D-alanine. ATP + 2 D-Alanine <=> ADP + Orthophosphate + D-Alanyl-D-alanine (R01150, EC 6.3.2.4). Catalysed by D-alanine-D-alanine ligase: ddlB (RCFBP_10618).
  Pyruvate <=> Mercaptopyruvate. Mercaptopyruvate + Thioredoxin <=> Hydrogen sulfide + Pyruvate + Thioredoxin disulfide (R03105, EC 2.8.1.2). Catalysed by thiosulfate/3-mercaptopyruvate sulfurtransferase: sseA (RCFBP_11166).
  L-Cysteine + [Enzyme]-cysteine <=> [Enzyme]-S-sulfanylcysteine. [Enzyme]-cysteine + L-Cysteine <=> [Enzyme]-S-sulfanylcysteine + L-Alanine (R07460, EC 2.8.1.7). Catalysed by cysteine desulfurase: iscS (RCFBP_20461).
  Phosphoenolpyruvate <=> Pyruvate. Nucleoside triphosphate + Pyruvate <=> NDP + Phosphoenolpyruvate (R02320, EC 2.7.1.40). Catalysed by pyruvate kinase: ttuE, pykA.
  Oxaloacetate <=> L-Aspartate. L-Aspartate + H2O + Oxygen <=> Oxaloacetate + Ammonia + Hydrogen peroxide (R00357, EC 1.4.3.16). Catalysed by L-aspartate oxidase: nadB.
  2-Oxoglutarate <=> Succinyl-CoA. 2-Oxoglutarate + CoA + NAD+ <=> Succinyl-CoA + CO2 + NADH + H+ (R08549, EC 1.2.1.105). Catalysed by 2-oxoglutarate dehydrogenase E1 component: sucA (RCFBP_20159); dihydrolipoyl dehydrogenase: pdhL, lpdA.
  Long-chain acyl-[acyl-carrier protein] <=> 5'-Methylthioadenosine. Acyl-[acyl-carrier protein] + S-Adenosyl-L-methionine <=> Acyl-carrier protein + 5'-Methylthioadenosine + N-Acyl-L-homoserine lactone (R08940, EC 2.3.1.184). Catalysed by acyl homoserine lactone synthase: solI (RCFBP_10191).
  Succinate semialdehyde <=> 2,4-Dihydroxyhept-2-enedioate. Succinate semialdehyde + Pyruvate <=> 2,4-Dihydroxyhept-2-enedioate (R01647, EC 4.1.2.52). Catalysed by 4-hydroxy-2-oxoheptanedioate aldolase: hpaI (RCFBP_11598).
  4-Hydroxybutanoic acid <=> Succinate semialdehyde. 4-Hydroxybutanoic acid + NAD+ <=> Succinate semialdehyde + NADH + H+ (R01644, EC 1.1.1.61). Catalysed by 4-hydroxybutyrate dehydrogenase: RCFBP_11780.
  2-Methylpropanoyl-CoA <=> 2-Methylprop-2-enoyl-CoA. 2-Methylpropanoyl-CoA + Acceptor <=> 2-Methylprop-2-enoyl-CoA + Reduced acceptor (R02661, EC 1.3.8.1, 1.3.8.7). Catalysed by butyryl-CoA dehydrogenase: RCFBP_21219; acyl-CoA dehydrogenase: RCFBP_11365.
  2-Methylprop-2-enoyl-CoA <=> (S)-3-Hydroxyisobutyryl-CoA. 2-Methylprop-2-enoyl-CoA + H2O <=> (S)-3-Hydroxyisobutyryl-CoA (R04224, EC 4.2.1.17). Catalysed by enoyl-CoA hydratase: paaF.
  (S)-Methylmalonate semialdehyde <=> Methylmalonate. (S)-Methylmalonate semialdehyde + NAD+ + H2O <=> Methylmalonate + NADH + H+ (R03869, EC 1.2.1.3). Catalysed by aldehyde dehydrogenase (NAD+): RCFBP_11081, RCFBP_11892.
  2-Methylpropanoyl-CoA <=> [Dihydrolipoyllysine-residue (2-methylpropanoyl)transferase] S-(2-methylpropanoyl)dihydrolipoyllysine. 2-Methylpropanoyl-CoA + Enzyme N6-(dihydrolipoyl)lysine <=> CoA + [Dihydrolipoyllysine-residue (2-methylpropanoyl)transferase] S-(2-methylpropanoyl)dihydrolipoyllysine (R02662, EC 2.3.1.168). Catalysed by 2-oxoisovalerate dehydrogenase E2 component (dihydrolipoyl transacylase): RCFBP_11805.
  D-Phenylalanine <=> Phenylpyruvate. D-Phenylalanine + H2O + Quinone <=> Phenylpyruvate + Ammonia + Hydroquinone (R01374, EC 1.4.5.1). Catalysed by D-amino-acid dehydrogenase: dadA (RCFBP_11133), dadA (RCFBP_20555).
  Phenylpyruvate <=> 2-Hydroxyphenylacetate. Phenylpyruvate + Oxygen <=> 2-Hydroxyphenylacetate + CO2 (R01372, EC 1.13.11.27). Catalysed by 4-hydroxyphenylpyruvate dioxygenase: hpd.
  L-Phenylalanine <=> 2-Phenylacetamide. L-Phenylalanine + Oxygen <=> 2-Phenylacetamide + CO2 + H2O (R00690, EC 1.13.12.9). Catalysed by phenylalanine 2-monooxygenase: RCFBP_10283.
